One subsystem of Path2Models BMID000000140645, a genome-scale metabolic model of Bacillus pumilus (strain SAFR-032): 18 reactions and 15 genes.
The model assigns no subsystems; reactions are grouped by the KEGG pathway of their KEGG reaction, so a group may be only a fragment of its pathway. Arrows are two-way because the pipeline did not curate directions.

reaction | equation | compartment | EC | gene rule | PMID
D-glucose-6-phosphate:NADP+ 1-oxidoreductase | H(+) + 6-O-phosphono-D-glucono-1,5-lactone + NADPH ⇌ NADP(+) + beta-D-glucose 6-phosphate(2-) | intracellular | 1.1.1.49 | zwf or MetaCyc_GH6N_2173_MONOMER | -
6-phospho-D-gluconate:NADP+ 2-oxidoreductase (decarboxylating) | CO(2) + D-ribulose 5-phosphate(2-) + NADPH ⇌ 6-phosphonatooxy-D-gluconate + NADP(+) | intracellular | 1.1.1.-, 1.1.1.44 | gndA or MetaCyc_GH6N_2181_MONOMER | -
6-phospho-D-gluconate:NADP+ 2-oxidoreductase | H(+) + 6-phospho-2-dehydro-D-gluconate(3-) + NADPH ⇌ 6-phosphonatooxy-D-gluconate + NADP(+) | intracellular | 1.1.1.43 | MetaCyc_GH6N_2181_MONOMER | -
Isocitrate:NADP+ oxidoreductase (decarboxylating) | CO(2) + 2-oxoglutarate + NADPH ⇌ NADP(+) + isocitrate(3-) | intracellular | 1.1.1.42 | icd | -
glutathione:NADP+ oxidoreductase | H(+) + glutathione disulfide(2-) + NADPH ⇌ NADP(+) + 2 glutathione | intracellular | 1.6.4.2, 1.8.1.7 | MetaCyc_GH6N_2202_MONOMER | -
glutathione:hydrogen-peroxide oxidoreductase | hydrogen peroxide + 2 glutathione ⇌ glutathione disulfide(2-) + 2 H2O | intracellular | 1.11.1.9 | BPUM_RS09660 or MetaCyc_GH6N_1981_MONOMER | -
glutathione:lipid-hydroperoxide oxidoreductase | lipid + glutathione disulfide(2-) + 2 H2O ⇌ alkyl hydroperoxide + 2 glutathione | intracellular | 1.11.1.12 | MetaCyc_GH6N_1981_MONOMER | -
glutathione gamma-glutamylaminopeptidase | H2O + glutathione ⇌ L-cysteinylglycine + L-glutamate | intracellular | 2.3.2.2, 3.4.11.4, 3.4.19.13 | ggt | -
glutathione:L-amino-acid 5-glutamyltransferase | H(+) + an L-amino acid + glutathione ⇌ 5-L-glutamyl amino acid + L-cysteinylglycine | intracellular | 2.3.2.2 | ggt or MetaCyc_GH6N_1219_MONOMER | -
(5-L-Glutamyl)-L-amino-acid 5-glutamyltransferase (cyclizing) | H(+) + an L-amino acid + 5-oxo-L-prolinate ⇌ 5-L-glutamyl amino acid | intracellular | 2.3.2.4 | - | -
L-cysteinylglycine dipeptidase | H2O + L-cysteinylglycine ⇌ glycine + L-cysteine zwitterion | intracellular | 3.4.11.1, 3.4.11.2, 3.4.11.23, 3.4.13.-, 3.4.13.18, 3.4.13.3 | BPUM_RS14355 or MetaCyc_GH6N_2947_MONOMER | -
R04951 | H2O + R-S-Cysteinylglycine ⇌ S-alkyl-L-cysteine + glycine | intracellular | 3.4.11.1, 3.4.11.2, 3.4.11.23, 3.4.13.- | BPUM_RS14355 | -
(5-Glutamyl)-peptide:amino-acid 5-glutamyltransferase | H2O + R-S-Glutathione ⇌ H(+) + R-S-Cysteinylglycine + L-glutamate | intracellular | 2.3.2.2 | ggt | -
5-oxo-L-proline amidohydrolase (ATP-hydrolysing) | 2 H2O + ATP + 5-oxo-L-prolinate ⇌ H(+) + ADP + L-glutamate + phosphate | intracellular | 3.5.2.9 | - | -
S-adenosylmethioninamine:spermidine 3-aminopropyltransferase | H(+) + 5'-S-methyl-5'-thioadenosine + spermine(4+) ⇌ spermidine(3+) + S-adenosylmethioninaminium | intracellular | 2.5.1.16, 2.5.1.22 | speE | -
S-adenosylmethioninamine:putrescine 3-aminopropyltransferase | H(+) + spermidine(3+) + 5'-S-methyl-5'-thioadenosine ⇌ putrescine + S-adenosylmethioninaminium | intracellular | 2.5.1.16 | speE or MetaCyc_GH6N_3469_MONOMER | -
S-adenosylmethioninamine:cadaverine 3-aminopropyltransferase | H(+) + 5'-S-methyl-5'-thioadenosine + aminopropylcadaverine ⇌ S-adenosylmethioninaminium + cadaverine | intracellular | 2.5.1.16 | speE | -
L-ornithine carboxy-lyase (putrescine-forming) | H(+) + L-ornithinium(1+) ⇌ putrescine + CO(2) | intracellular | 4.1.1.17 | MetaCyc_GH6N_14_MONOMER | -

Genes: gndA, MetaCyc_GH6N_2181_MONOMER, zwf, MetaCyc_GH6N_2173_MONOMER, speE, MetaCyc_GH6N_3469_MONOMER, ggt, BPUM_RS09660, MetaCyc_GH6N_1981_MONOMER, icd, MetaCyc_GH6N_1219_MONOMER, BPUM_RS14355, MetaCyc_GH6N_2947_MONOMER, MetaCyc_GH6N_2202_MONOMER, MetaCyc_GH6N_14_MONOMER

Subsystem: Glutathione metabolism